# Cobalamin transport and metabolism - Peribacillus sp. JNUCC41
KEGG pathway perj04980
Organism: Peribacillus sp. JNUCC41 (Prokaryotes > Bacteria > Bacilli > Peribacillus)
Derived from the reference map by orthology, which does not show that the pathway is active here.
Only part of this genome's gene assignments is listed here.
Class: Organismal Systems > Digestive system

## Interactions and regulation (reference wiring, genes placed by orthology)
- Key: -> activation, -| inhibition, => induced expression, =| repressed expression, --- binding, -+- dissociation, ..> indirect effect, -/- lost interaction, ... state change.
- JNUCC41_08440 [MMAB] -> Cob(II)alamin (binding/association)
- Cobamide coenzyme -> scpA/JNUCC41_25660 [MUT]
- Cobamide coenzyme --- meaB
- meaB --- scpA/JNUCC41_25660 [MUT]

## Genes
- metH (JNUCC41_23705): methionine synthase [K00548; EC 2.1.1.13]
- JNUCC41_08440: cob(I)alamin adenosyltransferase [K00798; EC 2.5.1.17]
- scpA (JNUCC41_25655): methylmalonyl-CoA mutase [K01847; EC 5.4.99.2]
- JNUCC41_25660: methylmalonyl-CoA mutase [K01847; EC 5.4.99.2]
- meaB (JNUCC41_25650): GTPase [K07588; EC 3.6.5.-]
